Pathway: Cationic antimicrobial peptide (CAMP) resistance - Geobacter sp. 60473
KEGG pathway gec01503
Organism: Geobacter sp. 60473 (Prokaryotes > Bacteria > Thermodesulfobacteriota > Geobacter)
Derived from the reference map by orthology, which does not show that the pathway is active here.
Only part of this genome's gene assignments is listed here.
Class: Human Diseases > Drug resistance: antimicrobial

## Interactions and regulation (reference wiring, genes placed by orthology)
  Key: -> activation, -| inhibition, => induced expression, =| repressed expression, --- binding, -+- dissociation, ..> indirect effect, -/- lost interaction, ... state change.
  GEO60473_11700 [acrA]/GEO60473_32590 [acrA] --- GEO60473_22110 [acrB]
  the complex of GEO60473_11700 [acrA]/GEO60473_32590 [acrA] + GEO60473_22110 [acrB] --- GEO60473_10430 [tolC]
  lpxA_1/lpxA_2 -> KDO2-lipid A

## Genes
  lpxA_1 (GEO60473_06930): UDP-N-acetylglucosamine acyltransferase [K00677; EC 2.3.1.129]
  lpxA_2 (GEO60473_18830): UDP-N-acetylglucosamine acyltransferase [K00677; EC 2.3.1.129]
  GEO60473_11700: efflux RND transporter periplasmic adaptor subunit [K03585]
  GEO60473_32590: efflux RND transporter periplasmic adaptor subunit [K03585]
  GEO60473_10430: TolC family protein [K12340]
  GEO60473_22110: efflux RND transporter permease subunit [K18138]
